AGORA2 Klebsiella pneumoniae UHKPC 52: Sphingolipid metabolism
Organism: Klebsiella pneumoniae UHKPC 52
12 reactions and 14 genes.
Reactions are grouped by the subsystem they have in other AGORA2 strains.

1. N-Acetyl-D-galactosaminyl-(N-acetylneuraminyl)-D-galactosyl-D-glucosylceramide Hydrolase
   N-Acetyl-D-galactosaminyl-1,4-beta-N-acetylneuraminyl-2,3-alpha-D- galactosyl-1,4-beta-D-glucosylceramide + Water <=> N-acetylneuraminate + GA2  (cytoplasm)
   Genes: Y974_RS21415 or WP_004151964.1 or WP_002912825.1 or Y974_RS15165 or Y974_RS15990

2. (N-Acetylneuraminyl)-D-galactosyl-D-glucosylceramide hydrolase
   beta-D-Galactosyl-1,4-beta-D-glucosylceramide + N-acetylneuraminate <=> alpha-N-acetylneuraminosyl-(2->3)-beta-D-galactosyl-(1->4)-beta-D-glucosylceramide(1-) + Water  (cytoplasm)
   Genes: WP_002912825.1 or WP_004151964.1 or Y974_RS21415 or Y974_RS15990 or Y974_RS15165

3. beta-D-Galactosyl-1,4-beta-D-glucosylceramide galactohydrolase
   beta-D-Galactosyl-1,4-beta-D-glucosylceramide + Water <=> D-Galactose + D-glucosyl-N-acylsphingosine  (cytoplasm)
   Genes: Y974_RS00990 or Y974_RS04660 or Y974_RS23195 or WP_002892001.1

4. beta-D-Galactosyl-1,4-beta-D-glucosylceramide galactohydrolase
   beta-D-Galactosyl-1,4-beta-D-glucosylceramide + Water <=> beta D-Galactose + D-glucosyl-N-acylsphingosine  (cytoplasm)
   Genes: WP_002892001.1 or Y974_RS23195 or Y974_RS04660 or Y974_RS00990

5. Phosphatidate Phosphatase, EC 3.1.3.4
   ceramide 1-phosphate(2-) + Water => N-acylsphingosine + hydrogenphosphate  (cytoplasm)
   Genes: WP_002911505.1

6. Sphingomyelin Synthase (Homo Sapiens)
   N-acylsphingosine + Phosphatidylcholine => diglyceride + sphingomyelin betaine  (cytoplasm)
   Genes: WP_002921035.1
   MetaNetX MNXR104453

7. Sphingomyelin Phosphodiesterase, EC 3.1.4.12
   Water + sphingomyelin betaine => choline phosphate(1-) + N-acylsphingosine + proton  (cytoplasm)
   Genes: Y974_RS08105 or WP_002886704.1

8. S-Adenosyl-L-Methionine:Phosphodimethylethanolamine N-Methyltransferase, EC 2.1.1.103
   Phosphodimethylethanolamine + S-Adenosyl-L-methionine <=> S-Adenosyl-L-homocysteine + choline phosphate(1-)  (cytoplasm)
   Genes: WP_004150429.1
   KEGG R06869; MetaNetX MNXR105386

9. S-Adenosyl-L-Methionine:Methylethanolamine Phosphate N-Methyltransferase, EC 2.1.1.103
   N-methylethanolaminium phosphate(1-) + S-Adenosyl-L-methionine <=> Phosphodimethylethanolamine + S-Adenosyl-L-homocysteine + 2 proton  (cytoplasm)
   Genes: WP_004150429.1
   KEGG R06868; MetaNetX MNXR105385

10. Phosphatidate Phosphatase, EC 3.1.3.4
   Water + sphingosine 1-phosphate(1-) => hydrogenphosphate + sphingosine(1+)  (cytoplasm)
   Genes: WP_002911505.1

11. Sialidase, Cytosol (Neu2)
   N-acetylneuraminosyl-D-galactosyl-N-acetyl-D-galactosaminyl-(N-acetylneuraminosyl)-D-galactosyl-D-glucosylceramide dianion + Water => N-acetylneuraminate + ganglioside GM1  (cytoplasm)
   Genes: Y974_RS21415 or WP_002912825.1 or WP_004151964.1 or Y974_RS15990 or Y974_RS15165

12. 3-Sn-Phosphatidate Phosphohydrolase Sphingolipid Metabolism, EC 3.1.3.4
   Water + (2S,3R)-2-azaniumyl-3-hydroxyoctadecyl phosphate => hydrogenphosphate + sphinganine(1+)  (cytoplasm)
   Genes: WP_002911505.1

Genes: Y974_RS21415, WP_004151964.1, WP_002912825.1, Y974_RS15165, Y974_RS15990, Y974_RS00990, Y974_RS04660, Y974_RS23195, WP_002892001.1, WP_002911505.1, Y974_RS08105, WP_002886704.1, WP_002921035.1, WP_004150429.1